D. longicatena H1 (complicatedZ/CGP): Pentose and glucuronate interconversions
Organism: an organism or community that the file does not name
5 reactions and 4 genes.
The model file names no subsystems; reactions are grouped by the subsystem or pathway that their identifiers have in BiGG, VMH, KEGG or MetaCyc, so a group may be only a fragment of its pathway.

1. ATP:D-xylulose 5-phosphotransferase (rxn01199_c0), EC 2.7.1.17
   ATP + D-Lyxulose → ADP + H+ + D-Xylulose5-phosphate  (cytosol)
   Genes: AJKBPMOI_00099

2. L-ribulose-5-phosphate 4-epimerase (rxn04082_c0), EC 5.1.3.4
   L-ribulose-5-phosphate ⇌ D-Xylulose5-phosphate  (cytosol)
   Genes: AJKBPMOI_02692

3. ATP:D-ribulose 5-phosphotransferase (rxn01114_c0), EC 2.7.1.16, 2.7.1.47
   ATP + D-Ribulose → ADP + H+ + D-Ribulose5-phosphate  (cytosol)
   Genes: AJKBPMOI_02691

4. L-Arabinose aldose-ketose-isomerase (rxn01292_c0), EC 5.3.1.4
   L-Arabinose ⇌ L-Ribulose  (cytosol)
   Genes: AJKBPMOI_02690

5. ATP:L-ribulose 5-phosphotransferase (rxn01763_c0), EC 2.7.1.16
   ATP + L-Ribulose → ADP + H+ + L-ribulose-5-phosphate  (cytosol)
   Genes: AJKBPMOI_02691

Genes: AJKBPMOI_00099, AJKBPMOI_02692, AJKBPMOI_02691, AJKBPMOI_02690